AGORA2 Streptococcus mutans 2ST1: genome-scale metabolic model of Streptococcus mutans 2ST1 (version 2.01)
AGORA2 reconstructs the metabolism of human-associated microbes: drafts from KBase/ModelSEED refined with the DEMETER pipeline (Heinken et al. 2023, PMID 36658342).

The model has 1394 reactions, 1357 metabolites and 881 genes. Metabolites by compartment: cytosol 1198, extracellular space 159.

Subsystems (reactions, genes):
- Exchange/demand reaction: 170, 125
- Transport, extracellular: 151, 106
- Glycerophospholipid metabolism: 130, 37
- Fatty acid synthesis: 116, 7
- Cell wall biosynthesis: 61, 35
- Nucleotide interconversion: 55, 46
- Glycolysis/gluconeogenesis: 30, 47
- Valine, leucine, and isoleucine metabolism: 27, 21
- Xenobiotics metabolism: 27, 17
- Folate metabolism: 26, 29
- Methionine and cysteine metabolism: 25, 31
- Pyrimidine synthesis: 22, 16
- Arginine and proline metabolism: 21, 23
- Starch and sucrose metabolism: 19, 12
- Peptide metabolism: 18, 3
- Purine catabolism: 17, 19
- Pyruvate metabolism: 17, 29
- Ubiquinone and other terpenoid-quinone biosynthesis: 16, 2
- Tryptophan metabolism: 15, 16
- Flavonoid, isoflavonoid, and polyphenol metabolism: 15, 11
- Histidine metabolism: 15, 17
- Pyrimidine catabolism: 15, 16
- Fructose and mannose metabolism: 14, 24
- NAD metabolism: 14, 16
- Glycine, serine, alanine, and threonine metabolism: 13, 14
- Phenylalanine metabolism: 13, 19
- Pentose phosphate pathway: 13, 15
- Aminosugar metabolism: 12, 16
- Reactions with no subsystem: 12, 14
- Lysine metabolism: 11, 12
- Galactose metabolism: 11, 18
- Plant polysaccharide degradation: 11, 6
- Pentose and glucuronate interconversions: 11, 13
- Fatty acid oxidation: 11, 10
- Purine synthesis: 11, 11
- CoA synthesis: 10, 10
- Vitamin B12 metabolism: 10, 1
- Propanoate metabolism: 9, 16
- Urea cycle: 8, 7
- Citric acid cycle: 8, 11
- Alanine and aspartate metabolism: 8, 9
- Sulfur metabolism: 7, 10
- Glutamate metabolism: 7, 11
- Heme synthesis: 7, 2
- Squalene and cholesterol synthesis: 7, 14
- Vitamin B6 metabolism: 6, 8
- Terpenoid backbone biosynthesis: 6, 3
- Vitamin B2 metabolism: 6, 11
- Miscellaneous: 6, 10
- Inositol phosphate metabolism: 6, 6
- Thiamine metabolism: 6, 8
- Tyrosine metabolism: 5, 13
- Beta-alanine metabolism: 5, 9
- Butanoate metabolism: 5, 9
- Glutathione metabolism: 5, 8
- N-glycan degradation: 5, 3
- O-glycan degradation: 5, 2
- Nucleotide salvage pathway: 4, 7
- Drug metabolism: 4, 3
- Nucleotide sugar metabolism: 4, 8
- Tetrahydrobiopterin metabolism: 4, 4
- Cholesterol metabolism: 4, 3
- Lipopolysaccharide biosynthesis: 4, 6
- Vitamin A metabolism: 4, 5
- Unassigned: 4, 9
- Sphingolipid metabolism: 3, 1
- Biotin metabolism: 3, 5
- Ascorbate and aldarate metabolism: 3, 4
- Glyoxylate and dicarboxylate metabolism: 3, 4
- Benzoate degradation: 2, 3
- Zeatin biosynthesis: 2, 2
- Aminobenzoate degradation: 2, 2
- Atrazine degradation: 2, 2
- C5-branched dibasic acid metabolism: 2, 3
- Methane metabolism: 2, 1
- Bile acid metabolism: 2, 2
- tRNA Charging: 2, 1
- Histone phosphorylation: 2, 6
- Limonene and pinene degradation: 2, 2
- ROS detoxification: 2, 3
- Taurine and hypotaurine metabolism: 2, 2
- Carbon fixation pathways in prokaryotes: 1, 1
- Steroid metabolism: 1, 1
- Toluene degradation: 1, 1
- Geraniol degradation: 1, 2
- Biosynthesis of siderophore group nonribosomal peptides: 1, 1
- Primary amine metabolism: 1, 2
- Cyanoamino acid metabolism: 1, 2
- Oxidative phosphorylation: 1, 2
- Lipoate metabolism: 1, 1
- Carbon fixation in photosynthetic organisms: 1, 1
- Selenoamino acid metabolism: 1, 1
- Others: 1, 3
- CoA catabolism: 1, 1
- Bile acid synthesis: 1, 2